A KEGG organism pathway
Organism: Mannheimia haemolytica USMARC_2286 (Prokaryotes > Bacteria > other Gammaproteobacteria > Mannheimia)
Derived from the reference map by orthology, which does not show that the pathway is active here.

Genes
  N220_00685: hemolysin D [K11003]
  N220_00690: peptidase C39 [K11004]
  secD (N220_03800): preprotein translocase subunit SecD [K03072]
  N220_03795: preprotein translocase subunit SecF [K03074]
  N220_13205: preprotein translocase subunit SecE [K03073]
  N220_08655: preprotein translocase subunit SecG [K03075]
  secY (N220_01070): preprotein translocase subunit SecY [K03076]
  N220_03805: preprotein translocase subunit YajC [K03210]
  N220_13270: membrane protein insertase [K03217]
  N220_09415: preprotein translocase subunit SecA [K03070; EC 7.4.2.8]
  N220_10880: cell division protein FtsY [K03110]
  N220_12045: preprotein translocase subunit SecB [K03071]
  N220_00775: signal recognition particle protein Srp54 [K03106; EC 3.6.5.4]
  tatA (N220_12285): preprotein translocase subunit TatA [K03116]
  N220_12280: preprotein translocase subunit TatB [K03117]
  N220_12275: preprotein translocase subunit TatC [K03118]

This pathway is Bacterial secretion system - Mannheimia haemolytica USMARC_2286.
KEGG pathway mhal03070
Class: Environmental Information Processing > Membrane transport
